641147.8 (emmamglass/ProbioticsAndWomensHealth): Porphyrin and chlorophyll metabolism
Organism: Simonsiella muelleri ATCC 29453
20 reactions and 24 genes.
The model file names no subsystems; reactions are grouped by the subsystem or pathway that their identifiers have in BiGG, VMH, KEGG or MetaCyc, so a group may be only a fragment of its pathway.
The model names genes by KEGG entries, such as mka:MK0192. These are probably homologs, not this organism's own genes.

reaction | equation | compartment | EC | gene rule | PMID
rxn38539_c: Magnesium-protoporphyrin IX chelatase | Mg + Protoporphyrin + H2O + ATP <=> Mg-protoporphyrin IX + ADP + Phosphate + 3 H+ | cytosol | 6.6.1.1 | mka:MK0192 or met:M446_3731 | -
rxn03514_c: S-adenosyl-L-methionine:precorrin-4 C11 methyltransferase | Precorrin 4 + S-Adenosyl-L-methionine <=> Precorrin 5 + S-Adenosyl-homocysteine + H+ | cytosol | 2.1.1.133 | pdu:PDUR_10140 | -
rxn30072_c: Precorrin-4 C11-Methyltransferase | Cobalt-precorrin 4 + S-Adenosyl-L-methionine <=> Cobalt-precorrin 5 + S-Adenosyl-homocysteine | cytosol | 2.1.1.133 | pdu:PDUR_10140 | -
rxn07587_c: S-Adenosyl-L-Methionine:Cobalt-Precorrin-5B (C1)-Methyltransferase | Cobalt-precorrin 5B + S-Adenosyl-L-methionine <=> Cobalt-precorrin 6 + S-Adenosyl-homocysteine + H+ | cytosol | 2.1.1.195 | pth:PTH_0951 or fpa:FPR_29210 or fpra:CG447_11805 | -
rxn35413_c: Uroporphyrinogen Methyltransferase | 2 S-Adenosyl-L-methionine + UroporphyrinogenIII <=> Precorrin 2 + 2 S-Adenosyl-homocysteine + H+ | cytosol | 2.1.1.107 | smur:BWP33_01555 | -
rxn37661_c: Anaerobic Cobalt Chelatase | Co2+ + Sirohydrochlorin <=> Cobalt-precorrin 2 + 2 H+ | cytosol | 4.99.1.3 | kal:KALB_1452 | -
rxn31826_c: Ferroxidase, Iron Ii:Oxygen Oxidoreductase | 4 Fe2+ + O2 + 4 H+ <=> 4 fe3 + 2 H2O | cytosol | 1.16.3.1 | smur:BWP33_03650 or mgy:MGMSRv2__0909 or smur:BWP33_03645 | -
rxn30378_c: FCLT | Protoporphyrin + Fe2+ <=> Heme + 2 H+ | cytosol | 4.99.1.1 | smur:BWP33_09105 | -
rxn04705_c: chlorophyllide-a:NADP+ oxidoreductase | Divinylprotochlorophyllide + NADPH + H+ <=> Protochlorophyllide + NADP | cytosol | 1.3.1.75 | bro:BRAD285_4854 | -
rxn28310_c: 4VCR | Chlorophyllide + NADP <=> Divinyl chlorophyllide a + NADPH + H+ | cytosol | 1.3.1.75 | bro:BRAD285_4854 | -
rxn38087_c: CobT | Dimethylbenzimidazole + Nicotinate ribonucleotide <=> alpha-Ribazole 5'-phosphate + H+ + Niacin | cytosol | 2.4.2.21 | bpsa:BBU_1201 | -
rxn03150_c: alpha-ribazole 5-phosphate phosphatase | H2O + alpha-Ribazole 5'-phosphate => alpha-Ribazole + Phosphate | cytosol | 3.1.3.73 | gan:UMN179_00388 | -
rxn38136_c: (S)-4-Amino-5-oxopentanoate 4,5-aminomutase | L-Glutamate1-semialdehyde <=> 5-Aminolevulinate | cytosol | 5.4.3.8 | nfa:NFA_14400 or smur:BWP33_11140 | -
rxn28081_c: 5-Aminolevulinate hydro-lyase(adding 5-aminolevulinate and | 2 5-Aminolevulinate => 2 H2O + H+ + Porphobilinogen | cytosol | 4.2.1.24 | smur:BWP33_00045 | -
rxn30743_c: (4-[2-carboxyethyl]-3-[carboxymethyl]pyrrol-2-yl)methyltransferase (hydrolysing) | 4 Porphobilinogen + H2O => 4 NH3 + Hydroxymethylbilane | cytosol | 2.5.1.61, 4.3.1.8 | smur:BWP33_07095 | -
rxn31104_c: Hydroxymethylbilane hydro-lyase(cyclizing) | Hydroxymethylbilane <=> UroporphyrinogenIII + H2O | cytosol | 4.2.1.75 | smur:BWP33_01550 | -
rxn27432_c: Uroporphyrinogen Iii Decarboxylase | 4 H+ + UroporphyrinogenIII => 4 CO2 + CoproporphyrinogenIII | cytosol | 4.1.1.37 | smur:BWP33_06475 | -
rxn32318_c: Coproporphyrinogen-Iii:S-Adenosyl-L-Methionine Oxidoreductase(Decarboxylating) | CoproporphyrinogenIII + 2 S-Adenosyl-L-methionine <=> ProtoporphyrinogenIX + 2 CO2 + 2 L-Methionine + 2 5'-Deoxyadenosine | cytosol | 1.3.98.3, 1.3.99.22 | puf:UFO1_2713 or smur:BWP33_07805 | -
rxn10476_c: Hydrogenobyrinic-Acid-A,C-Diamide:Cobalt Cobalt-Ligase (Adp-Forming) | Hydrogenobyrinate diamide + H2O + ATP + Co2+ <=> Cob(II)yrinate diamide + ADP + Phosphate + 5 H+ | cytosol | 6.6.1.2 | xba:C7S18_23995 | -
rxn35415_c: RXN-10642 | UroporphyrinogenI + 4 H+ => CoproporphyrinogenI + 4 CO2 | cytosol | 4.1.1.37 | smur:BWP33_06475 | -